One subsystem of Sphingomonas_sp_MAG_02_testmultiplegenomes (TheMEMOLab/SalmonMicrobialGenomeAtlas_SMGA), a genome-scale metabolic model of an organism or community that the file does not name: 121 reactions.
The model file names no subsystems; reactions are grouped by the subsystem or pathway that their identifiers have in BiGG, VMH, KEGG or MetaCyc, so a group may be only a fragment of its pathway.

1. DM_atp_c_
   ATP + H2O → H+ + ADP + Phosphate  (cytosol)

Boundary reactions, extracellular space, both ways: 4-Hydroxybenzoate; N-Acetyl-D-glucosamine; Adenosine; Adenosylcobalamin; L-Alanine; alaasp; alagln; alaglu; L-alanylglycine; L alaninylhistidine; L alaninylleucine; L alaninylthreonine; S-Adenosyl-L-methionine; D Arabinose; Arbutin; L-Arginine; L-Asparagine; L-Aspartate; Biotin; Calcium; Cob(I)alamin; Cadmium; Cys Gly; Citrate; Chloride; CO2; Co2+; Copper; L-Cysteine; Cytidine; Deoxyadenosine; Deoxycytidine; Deoxyguanosine; Deoxyinosine; Deoxyuridine; Fe2+; Iron (Fe3+); Folate; D-Fructose; L-Fucose; Fumarate; D-Galactose; Galactitol; D-Galacturonate; D-Glucosamine; D-Glucose; D-Glucuronate; L-Glutamine; L-Glutamate; Glycine; glyasn; glyasp; glycys; L glycinylglutamine; L glycinylglutamate; Glycylleucine; L Glycinylmethionine; Glycylphenylalanine; Glycylproline; glytyr; H+; Hydrogen; H2O; Hexadecanoate (n-C16:0); L-Histidine; L-Isoleucine; Inosine; Potassium; L-Leucine; L-Lysine; D-Malate; Maltose; D-Mannose; Methanol; D-Methionine; L-Methionine; metala; L-methionine-R-sulfoxide; L-Methionine Sulfoxide; Magnesium; Manganese; D-Mannitol; Sodium; Nicotinate; Ammonium; Nickel; NMN; Nitrite; Nitrate; O2; Octadecanoate (n-C18:0); L-Phenylalanine; Protoheme; Phosphate; pnto_R; Diphosphate; L-Proline; Putrescine; Pyridoxal; Ubiquinone-8; Riboflavin; Salicin; D-Sorbitol; L-Serine; Sulfate; Spermidine; Succinate; Sucrose; Thiamin; L-Threonine; Thymidine; Trehalose; L-Tryptophan; Tetradecanoate (n-C14:0); L-Tyrosine; Uridine; L-Valine; D-Xylose; Zinc.

Boundary reactions, cytosol, both ways: Biomass: total.

Subsystem: Exchange/demand reaction